One subsystem of 1750.7 (emmamglass/ProbioticsAndWomensHealth), a genome-scale metabolic model of Arachnia propionica: 4 reactions and 5 genes.
The model file names no subsystems; reactions are grouped by the subsystem or pathway that their identifiers have in BiGG, VMH, KEGG or MetaCyc, so a group may be only a fragment of its pathway.
Identifiers like ppc:HMPREF9154_2502 are KEGG genes, often of other species, which seem to stand in for this genome's matching genes.

- 3-Sulfinoalanine + H+ → Hypotaurine + CO2 in the cytosol. 3-Sulfino-L-alanine carboxy-lyase (EC 4.1.1.15, 4.1.1.29), encoded by ppc:HMPREF9154_2502.
- L-Cysteate + H+ → Taurine + CO2 in the cytosol. 3-Sulfo-L-Alanine Carboxy-Lyase (Taurine-Forming) (EC 4.1.1.-, 4.1.1.15, 4.1.1.29), encoded by ppc:HMPREF9154_2502.
- Phosphate + Acetyl-CoA ⇌ Acetylphosphate + CoA in the cytosol. Acetyl-Coa:Phosphate Acetyltransferase (EC 2.3.1.8), encoded by ppc:HMPREF9154_0302 or kpb:FH42_20235 or rtg:NCTC13098_06494.
- ATP + Acetate ⇌ ADP + Acetylphosphate in the cytosol. Acetate Kinase (Ec:2.7.2.1) (EC 2.7.2.15), encoded by ppc:HMPREF9154_0301.

Genes: ppc:HMPREF9154_2502, ppc:HMPREF9154_0302, kpb:FH42_20235, rtg:NCTC13098_06494, ppc:HMPREF9154_0301

Subsystem: Taurine and hypotaurine metabolism